Pathway: Pinene, camphor and geraniol degradation - Brucella suis bv. 3
KEGG pathway bsz00907
Organism: Brucella suis bv. 3 (Prokaryotes > Bacteria > Alphaproteobacteria > Brucella)
Genes are placed on KEGG's reference pathway by orthology. The organism may not use every step.
Class: Metabolism > Metabolism of terpenoids and polyketides

## Reactions
  3-Hydroxy-3-(4-methylpent-3-en-1-yl)glutaryl-CoA => 7-Methyl-3-oxo-6-octenoyl-CoA. 3-Hydroxy-3-(4-methylpent-3-en-1-yl)glutaryl-CoA <=> 7-Methyl-3-oxo-6-octenoyl-CoA + Acetate (R08090, EC 4.1.3.4). Catalysed by hydroxymethylglutaryl-CoA lyase: DK67_174.
  (2E)-5-Methylhexa-2,4-dienoyl-CoA => 3-Hydroxy-5-methylhex-4-enoyl-CoA. (2E)-5-Methylhexa-2,4-dienoyl-CoA + H2O <=> 3-Hydroxy-5-methylhex-4-enoyl-CoA (R08093, EC 4.2.1.17). Catalysed by enoyl-CoA hydratase: DK67_189, DK67_2244, DK67_3031; 3-hydroxyacyl-CoA dehydrogenase / enoyl-CoA hydratase / 3-hydroxybutyryl-CoA epimerase: DK67_2752.
  3-Hydroxy-5-methylhex-4-enoyl-CoA => 5-Methyl-3-oxo-4-hexenoyl-CoA. 3-Hydroxy-5-methylhex-4-enoyl-CoA + NAD+ <=> 5-Methyl-3-oxo-4-hexenoyl-CoA + NADH + H+ (R08094, EC 1.1.1.35). Catalysed by 3-hydroxyacyl-CoA dehydrogenase / enoyl-CoA hydratase / 3-hydroxybutyryl-CoA epimerase: DK67_2752.
  cis-2-Methyl-5-isopropylhexa-2,5-dienoyl-CoA => 3-Hydroxy-2,6-dimethyl-5-methylene-heptanoyl-CoA. cis-2-Methyl-5-isopropylhexa-2,5-dienoyl-CoA + H2O <=> 3-Hydroxy-2,6-dimethyl-5-methylene-heptanoyl-CoA (R06411, EC 4.2.1.17). Catalysed by enoyl-CoA hydratase: DK67_189, DK67_2244, DK67_3031; 3-hydroxyacyl-CoA dehydrogenase / enoyl-CoA hydratase / 3-hydroxybutyryl-CoA epimerase: DK67_2752.
  trans-2-Methyl-5-isopropylhexa-2,5-dienoyl-CoA => 3-Hydroxy-2,6-dimethyl-5-methylene-heptanoyl-CoA. trans-2-Methyl-5-isopropylhexa-2,5-dienoyl-CoA + H2O <=> 3-Hydroxy-2,6-dimethyl-5-methylene-heptanoyl-CoA (R06412, EC 4.2.1.17). Catalysed by enoyl-CoA hydratase: DK67_189, DK67_2244, DK67_3031; 3-hydroxyacyl-CoA dehydrogenase / enoyl-CoA hydratase / 3-hydroxybutyryl-CoA epimerase: DK67_2752.
